One subsystem of Shigella dysenteriae M131649 (ModelSEED/ProjectNotebooks), a genome-scale metabolic model of Shigella dysenteriae M131649: 11 reactions and 13 genes.
The model file names no subsystems; reactions are grouped by the subsystem or pathway that their identifiers have in BiGG, VMH, KEGG or MetaCyc, so a group may be only a fragment of its pathway.

1. (S)-Malate hydro-lyase, EC 4.2.1.2
   L-Malate ⇌ H2O + Fumarate  (cytosol)
   Genes: peg_5523 or peg_5524

2. isocitrate hydro-lyase, EC 4.2.1.3
   Isocitrate ⇌ cis-Aconitate + H2O  (cytosol)
   Genes: peg_4331 or peg_2325 or peg_4768

3. citrate hydro-lyase, EC 4.2.1.3, 4.2.1.4
   Citrate ⇌ cis-Aconitate + H2O  (cytosol)
   Genes: peg_4331 or peg_2325 or peg_4768

4. Isocitrate:NADP+ oxidoreductase (decarboxylating), EC 1.1.1.42
   Isocitrate + NADP ⇌ H+ + Oxalosuccinate + NADPH  (cytosol)
   Genes: peg_174

5. Oxalosuccinate:NADP+ oxidoreductase (decarboxylating), EC 1.1.1.42, 4.1.1.-
   H+ + Oxalosuccinate → 2-Oxoglutarate + CO2  (cytosol)
   Genes: peg_174

6. 2-Oxoglutarate:Thiamin diphosphate 2-oxidoreductase(decarboxylating, EC 1.2.4.2
   H+ + 2-Oxoglutarate + TPP → 3-Carboxy-1-hydroxypropyl-ThPP + CO2  (cytosol)
   Genes: peg_4884

7. 3-Carboxy-1-hydroxypropyl-ThPP:lipoamde, EC 1.2.4.2
   Lipoamide + 3-Carboxy-1-hydroxypropyl-ThPP ⇌ S-Succinyldihydrolipoamide + TPP  (cytosol)
   Genes: peg_4884

8. succinyl-CoA:enzyme N6-(dihydrolipoyl)lysine S-succinyltransferase, EC 2.3.1.61
   Dihydrolipoamide + Succinyl-CoA ⇌ CoA + S-Succinyldihydrolipoamide  (cytosol)
   Genes: peg_4883

9. Succinate:CoA ligase (ADP-forming), EC 6.2.1.5
   ATP + CoA + Succinate ⇌ Phosphate + Succinyl-CoA + ADP  (cytosol)
   Genes: peg_4881 and peg_4882

10. (S)-malate:NAD+ oxidoreductase, EC 1.1.1.299, 1.1.1.37
   L-Malate + NAD ⇌ H+ + Oxaloacetate + NADH  (cytosol)
   Genes: peg_1120

11. Citrate oxaloacetate-lyase ((pro-3S)-CH2COO- -> acetyl-CoA), EC 2.3.3.1, 2.3.3.16, 2.3.3.3
   H2O + Oxaloacetate + Acetyl-CoA → H+ + CoA + Citrate  (cytosol)
   Genes: peg_3748 or peg_4889

Genes: peg_4331, peg_2325, peg_4768, peg_5523, peg_5524, peg_4883, peg_174, peg_4884, peg_4881, peg_4882, peg_3748, peg_4889, peg_1120

Subsystem: Citrate cycle (TCA cycle)